A KEGG organism pathway
Organism: Corynebacterium halotolerans (Prokaryotes > Bacteria > Actinomycetota > Corynebacterium) (part 3 of 6)
Projected from a reference pathway through KEGG orthologs, so not all of it need apply to this organism.

[Reaction sequence 32]
3. D-Glucose 1-phosphate <=> UDP-glucose. UTP + D-Glucose 1-phosphate <=> Diphosphate + UDP-glucose (R00289, EC 2.7.7.9). Catalysed by UTP--glucose-1-phosphate uridylyltransferase: A605_04385, A605_10200.

[Reaction sequence 33]
1. Choline <=> Betaine aldehyde. Choline + Oxygen <=> Betaine aldehyde + Hydrogen peroxide (R01022, EC 1.1.3.17). Catalysed by choline oxidase: A605_05285.
2. Betaine aldehyde <=> Betaine. Betaine aldehyde + NAD+ + H2O <=> Betaine + NADH + 2 H+ (R02565, EC 1.2.1.8). Catalysed by betaine-aldehyde dehydrogenase: A605_05290. Alternatively: Betaine aldehyde + NADP+ + H2O <=> Betaine + NADPH + 2 H+ (R02566, EC 1.2.1.8). Catalysed by betaine-aldehyde dehydrogenase: A605_05290. Alternatively: Betaine aldehyde + Oxygen + H2O <=> Betaine + Hydrogen peroxide (R08211, EC 1.1.3.17). Catalysed by choline oxidase: A605_05285.

[Reaction sequence 34]
1. Glycine + Lipoylprotein <=> [Protein]-S8-aminomethyldihydrolipoyllysine + CO2 (R03425, EC 1.4.4.2). Catalysed by glycine cleavage system P protein (glycine dehydrogenase): A605_09675.
2. [Protein]-S8-aminomethyldihydrolipoyllysine + Tetrahydrofolate <=> Dihydrolipoylprotein + 5,10-Methylenetetrahydrofolate + Ammonia (R04125, EC 2.1.2.10). Catalysed by glycine cleavage system T protein (aminomethyltransferase): A605_09680.
3. Dihydrolipoylprotein <=> Lipoylprotein. Dihydrolipoylprotein + NAD+ <=> Lipoylprotein + NADH + H+ (R03815, EC 1.8.1.4). Catalysed by dihydrolipoyl dehydrogenase: A605_01885.
4. From the substrate of step 2: Glycine + Tetrahydrofolate <=> Ammonia + 5,10-Methylenetetrahydrofolate. Glycine + Tetrahydrofolate + NAD+ <=> 5,10-Methylenetetrahydrofolate + Ammonia + CO2 + NADH + H+ (R01221, EC 1.4.1.27). Catalysed by glycine cleavage system P protein (glycine dehydrogenase): A605_09675; dihydrolipoyl dehydrogenase: A605_01885; glycine cleavage system T protein (aminomethyltransferase): A605_09680; glycine cleavage system H protein: A605_09685.

[Reaction sequence 35]
1. Catechol <=> cis,cis-Muconate. Catechol + Oxygen <=> cis,cis-Muconate (R00817, EC 1.13.11.1). Catalysed by catechol 1,2-dioxygenase: A605_11120.
2. cis,cis-Muconate <=> (S)-5-Oxo-2,5-dihydrofuran-2-acetate (R06989, EC 5.5.1.1). Catalysed by muconate cycloisomerase: A605_11115.
3. (S)-5-Oxo-2,5-dihydrofuran-2-acetate <=> 2-Oxo-2,3-dihydrofuran-5-acetate (R06990, EC 5.3.3.4). Catalysed by muconolactone D-isomerase: A605_05980, A605_11110.
4. 2-Oxo-2,3-dihydrofuran-5-acetate <=> 3-Oxoadipate. 2-Oxo-2,3-dihydrofuran-5-acetate + H2O <=> 3-Oxoadipate (R02991, EC 3.1.1.24). Catalysed by 3-oxoadipate enol-lactonase: A605_11055.

[Reaction sequence 36]
1. 3-Methyl-2-oxobutanoic acid + Acetyl-CoA <=> alpha-Isopropylmalate. alpha-Isopropylmalate + CoA <=> Acetyl-CoA + 3-Methyl-2-oxobutanoic acid + H2O (R01213, EC 2.3.3.13). Catalysed by 2-isopropylmalate synthase: A605_01550.
2. alpha-Isopropylmalate => (2R,3S)-3-Isopropylmalate. alpha-Isopropylmalate <=> 2-Isopropylmaleate + H2O (R03968, EC 4.2.1.33). Catalysed by 3-isopropylmalate/(R)-2-methylmalate dehydratase large subunit: A605_06615; 3-isopropylmalate/(R)-2-methylmalate dehydratase small subunit: A605_06620. Then: (2R,3S)-3-Isopropylmalate <=> 2-Isopropylmaleate + H2O (R04001, EC 4.2.1.33). Catalysed by 3-isopropylmalate/(R)-2-methylmalate dehydratase large subunit: A605_06615; 3-isopropylmalate/(R)-2-methylmalate dehydratase small subunit: A605_06620.
3. (2R,3S)-3-Isopropylmalate <=> 4-Methyl-2-oxopentanoate. (2R,3S)-3-Isopropylmalate + NAD+ <=> (2S)-2-Isopropyl-3-oxosuccinate + NADH + H+ (R04426, EC 1.1.1.85). Catalysed by 3-isopropylmalate dehydrogenase: A605_06500. Then: 4-Methyl-2-oxopentanoate + CO2 <=> (2S)-2-Isopropyl-3-oxosuccinate (R01652). Non-enzymatic.

[Reaction sequence 37]
1. D-Glucose 1-phosphate <=> dTDP-glucose. dTTP + D-Glucose 1-phosphate <=> Diphosphate + dTDP-glucose (R02328, EC 2.7.7.24). Catalysed by glucose-1-phosphate thymidylyltransferase: A605_02180.
2. dTDP-glucose <=> dTDP-4-oxo-6-deoxy-D-glucose. dTDP-glucose <=> dTDP-4-oxo-6-deoxy-D-glucose + H2O (R06513, EC 4.2.1.46). Catalysed by dTDP-glucose 4,6-dehydratase: A605_02160.
3. dTDP-4-oxo-6-deoxy-D-glucose <=> dTDP-4-dehydro-beta-L-rhamnose (R06514, EC 5.1.3.13). Catalysed by dTDP-4-dehydrorhamnose 3,5-epimerase: A605_02175.
4. dTDP-4-dehydro-beta-L-rhamnose <=> dTDP-L-rhamnose. dTDP-L-rhamnose + NADP+ <=> dTDP-4-dehydro-beta-L-rhamnose + NADPH + H+ (R02777, EC 1.1.1.133). Catalysed by dTDP-4-dehydrorhamnose reductase: A605_03650.

[Reaction sequence 38]
1. Octanoyl-[acp] <=> [Lipoyl-carrier protein E2]-N6-octanoyl-L-lysine. Octanoyl-[acp] + Lipoyl-carrier protein E2 <=> [Lipoyl-carrier protein E2]-N6-octanoyl-L-lysine + Acyl-carrier protein (R12427, EC 2.3.1.181). Catalysed by lipoyl(octanoyl) transferase: A605_09690.
2. [Lipoyl-carrier protein E2]-N6-octanoyl-L-lysine <=> Enzyme N6-(dihydrolipoyl)lysine. [Lipoyl-carrier protein E2]-N6-octanoyl-L-lysine + [Fe-S] cluster scaffold protein carrying a [4Fe-4S]2+ cluster + 2 S-Adenosyl-L-methionine + 2 Reduced [2Fe-2S] ferredoxin + 8 H+ <=> Enzyme N6-(dihydrolipoyl)lysine + [Fe-S] cluster scaffold protein + 2 Hydrogen sulfide + 4 Fe2+ + 2 L-Methionine + 2 5'-Deoxyadenosine + 2 Oxidized [2Fe-2S] ferredoxin (R12423, EC 2.8.1.8). Catalysed by lipoyl synthase: A605_09695.
3. From the substrate of step 1: Octanoyl-[acp] <=> [Glycine cleavage system H]-N6-octanoyl-L-lysine. Octanoyl-[acp] + Glycine cleavage system H <=> [Glycine cleavage system H]-N6-octanoyl-L-lysine + Acyl-carrier protein (R12428, EC 2.3.1.181). Catalysed by lipoyl(octanoyl) transferase: A605_09690.
4. [Glycine cleavage system H]-N6-octanoyl-L-lysine <=> Dihydrolipoylprotein. [Glycine cleavage system H]-N6-octanoyl-L-lysine + [Fe-S] cluster scaffold protein carrying a [4Fe-4S]2+ cluster + 2 S-Adenosyl-L-methionine + 2 Reduced [2Fe-2S] ferredoxin + 8 H+ <=> Dihydrolipoylprotein + [Fe-S] cluster scaffold protein + 2 Hydrogen sulfide + 4 Fe2+ + 2 L-Methionine + 2 5'-Deoxyadenosine + 2 Oxidized [2Fe-2S] ferredoxin (R12424, EC 2.8.1.8). Catalysed by lipoyl synthase: A605_09695.

[Reaction sequence 39]
1. 3-Phospho-D-glycerate <=> 3-Phosphonooxypyruvate. 3-Phospho-D-glycerate + NAD+ <=> 3-Phosphonooxypyruvate + NADH + H+ (R01513, EC 1.1.1.95). Catalysed by D-3-phosphoglycerate dehydrogenase / 2-oxoglutarate reductase: A605_06495.
2. 3-Phosphonooxypyruvate <=> O-Phospho-L-serine. O-Phospho-L-serine + 2-Oxoglutarate <=> 3-Phosphonooxypyruvate + L-Glutamate (R04173, EC 2.6.1.52). Catalysed by phosphoserine aminotransferase: A605_04105.
3. O-Phospho-L-serine <=> L-Serine. O-Phospho-L-serine + H2O <=> L-Serine + Orthophosphate (R00582, EC 3.1.3.3). Catalysed by phosphoserine phosphatase: A605_11630.

[Reaction sequence 40]
1. Dimethylallyl diphosphate + Isopentenyl diphosphate <=> Geranyl diphosphate. Dimethylallyl diphosphate + Isopentenyl diphosphate <=> Diphosphate + Geranyl diphosphate (R01658, EC 2.5.1.1). Catalysed by geranylgeranyl diphosphate synthase, type I: A605_03510, A605_09525.
2. Geranyl diphosphate + Isopentenyl diphosphate <=> trans,trans-Farnesyl diphosphate. Geranyl diphosphate + Isopentenyl diphosphate <=> Diphosphate + trans,trans-Farnesyl diphosphate (R02003, EC 2.5.1.10). Catalysed by geranylgeranyl diphosphate synthase, type I: A605_03510, A605_09525.
3. trans,trans-Farnesyl diphosphate + Isopentenyl diphosphate <=> Geranylgeranyl diphosphate. trans,trans-Farnesyl diphosphate + Isopentenyl diphosphate <=> Diphosphate + Geranylgeranyl diphosphate (R02061, EC 2.5.1.29). Catalysed by geranylgeranyl diphosphate synthase, type I: A605_03510, A605_09525.

[Reaction sequence 41]
1. L-Glutamate <=> L-Glutamyl 5-phosphate. ATP + L-Glutamate <=> ADP + L-Glutamyl 5-phosphate (R00239, EC 2.7.2.11). Catalysed by glutamate 5-kinase: A605_10935.
2. L-Glutamyl 5-phosphate <=> L-Glutamate 5-semialdehyde. L-Glutamate 5-semialdehyde + Orthophosphate + NADP+ <=> L-Glutamyl 5-phosphate + NADPH + H+ (R03313, EC 1.2.1.41). Catalysed by glutamate-5-semialdehyde dehydrogenase: proA (A605_10920).
3. L-Glutamate 5-semialdehyde <=> (S)-1-Pyrroline-5-carboxylate. L-Glutamate 5-semialdehyde <=> (S)-1-Pyrroline-5-carboxylate + H2O (R03314). Non-enzymatic.
4. (S)-1-Pyrroline-5-carboxylate <=> L-Proline. L-Proline + NADP+ <=> (S)-1-Pyrroline-5-carboxylate + NADPH + H+ (R01251, EC 1.5.1.2). Catalysed by pyrroline-5-carboxylate reductase: A605_02010.

[Reaction sequence 42]
1. Nitrate <=> Nitrite. Nitrite + Acceptor + H2O <=> Nitrate + Reduced acceptor (R00798, EC 1.7.99.-). Catalysed by nitrate reductase / nitrite oxidoreductase, alpha subunit: narZ (A605_06055); nitrate reductase / nitrite oxidoreductase, beta subunit: narY (A605_06050); nitrate reductase gamma subunit: A605_06040. Alternatively: Nitrate + Hydroquinone <=> Nitrite + Quinone + H2O (R09497, EC 1.7.5.1). Catalysed by nitrate reductase / nitrite oxidoreductase, alpha subunit: narZ; nitrate reductase / nitrite oxidoreductase, beta subunit: narY; nitrate reductase gamma subunit: A605_06040.
2. Nitrite <=> Ammonia. Ammonia + 3 NAD+ + 2 H2O <=> Nitrite + 3 NADH + 3 H+ (R00787, EC 1.7.1.15). Catalysed by nitrite reductase (NADH) large subunit: A605_04530; nitrite reductase (NADH) small subunit: A605_04525.

[Reaction sequence 43]
1. Carbamoyl phosphate + L-Ornithine <=> L-Citrulline. Carbamoyl phosphate + L-Ornithine <=> Orthophosphate + L-Citrulline (R01398, EC 2.1.3.3). Catalysed by ornithine carbamoyltransferase: A605_06865.
2. L-Citrulline + L-Aspartate <=> N-(L-Arginino)succinate. ATP + L-Citrulline + L-Aspartate <=> AMP + Diphosphate + N-(L-Arginino)succinate (R01954, EC 6.3.4.5). Catalysed by argininosuccinate synthase: A605_06875.
3. N-(L-Arginino)succinate <=> L-Arginine + Fumarate. N-(L-Arginino)succinate <=> Fumarate + L-Arginine (R01086, EC 4.3.2.1). Catalysed by argininosuccinate lyase: A605_06880.

[Reaction sequence 44]
1. D-Fructose 6-phosphate <=> D-Mannose 6-phosphate. D-Mannose 6-phosphate <=> D-Fructose 6-phosphate (R00772, EC 5.3.1.8). Catalysed by mannose-6-phosphate isomerase: A605_03695.
2. D-Mannose 6-phosphate <=> D-Mannose 1-phosphate (R01818, EC 5.4.2.8). Catalysed by phosphomannomutase: manB (A605_03680).
3. D-Mannose 1-phosphate <=> GDP-mannose. GTP + D-Mannose 1-phosphate <=> Diphosphate + GDP-mannose (R00885, EC 2.7.7.13). Catalysed by mannose-1-phosphate guanylyltransferase: A605_03660.

[Reaction sequence 45]
1. L-Serine <=> O-Acetyl-L-serine. L-Serine + Acetyl-CoA <=> O-Acetyl-L-serine + CoA (R00586, EC 2.3.1.30). Catalysed by serine O-acetyltransferase: A605_11755.
2. O-Acetyl-L-serine + Hydrogen sulfide <=> L-Cysteine. O-Acetyl-L-serine + Hydrogen sulfide <=> L-Cysteine + Acetate (R00897, EC 2.5.1.47). Catalysed by cysteine synthase: A605_11750.

[Reaction sequence 46]
1. Acetyl-CoA <=> Acetyl phosphate. Acetyl-CoA + Orthophosphate <=> CoA + Acetyl phosphate (R00230, EC 2.3.1.8). Catalysed by phosphate acetyltransferase: eutD (A605_12525).
2. Acetyl phosphate <=> Acetate. ATP + Acetate <=> ADP + Acetyl phosphate (R00315, EC 2.7.2.1). Catalysed by acetate kinase: A605_12520.

[Reaction sequence 47]
1. L-Proline <=> (S)-1-Pyrroline-5-carboxylate. L-Proline + Quinone <=> (S)-1-Pyrroline-5-carboxylate + Hydroquinone (R01253, EC 1.5.5.2). Catalysed by RHH-type transcriptional regulator, proline utilization regulon repressor / proline dehydrogenase / delta 1-pyrroline-5-carboxylate dehydrogenase: A605_12740.
2. (S)-1-Pyrroline-5-carboxylate <=> L-Glutamate 5-semialdehyde. L-Glutamate 5-semialdehyde <=> (S)-1-Pyrroline-5-carboxylate + H2O (R03314). Non-enzymatic.
3. L-Glutamate 5-semialdehyde <=> L-Glutamate. L-Glutamate 5-semialdehyde + NADP+ + H2O <=> L-Glutamate + NADPH + H+ (R13148, EC 1.2.1.88). Catalysed by RHH-type transcriptional regulator, proline utilization regulon repressor / proline dehydrogenase / delta 1-pyrroline-5-carboxylate dehydrogenase: A605_12740.

[Reaction sequence 48]
1. UDP-N-acetyl-alpha-D-glucosamine <=> UDP-N-acetyl-D-mannosamine (R00420, EC 5.1.3.14). Catalysed by UDP-N-acetylglucosamine 2-epimerase (non-hydrolysing): A605_10295.
2. UDP-N-acetyl-D-mannosamine <=> UDP-N-acetyl-D-mannosaminouronate. UDP-N-acetyl-D-mannosamine + 2 NAD+ + H2O <=> UDP-N-acetyl-D-mannosaminouronate + 2 NADH + 2 H+ (R03317, EC 1.1.1.336). Catalysed by UDP-N-acetyl-D-mannosaminuronic acid dehydrogenase: A605_10205.

[Reaction sequence 49]
1. UDP-glucose <=> UDP-alpha-D-galactose (R00291, EC 5.1.3.2). Catalysed by UDP-glucose 4-epimerase: A605_01835, A605_05475, A605_08300.
2. UDP-alpha-D-galactose <=> UDP-alpha-D-galactofuranose (R00505, EC 5.4.99.9). Catalysed by UDP-galactopyranose mutase: A605_13160.

[Reaction sequence 50 (genes listed for only part of it)]
1. Acetyl-CoA <=> Pyruvate. Reaction R01196 or R10866. No gene is listed for this step.
2. Pyruvate <=> Phosphoenolpyruvate. ATP + Pyruvate + H2O <=> AMP + Phosphoenolpyruvate + Orthophosphate (R00199, EC 2.7.9.2). Catalysed by pyruvate, water dikinase: A605_02640, A605_02645.
3. Phosphoenolpyruvate <=> Oxaloacetate. Orthophosphate + Oxaloacetate <=> H2O + Phosphoenolpyruvate + CO2 (R00345, EC 4.1.1.31). Catalysed by phosphoenolpyruvate carboxylase: A605_07660.
* Alternative to steps 2-3: Pyruvate <=> Oxaloacetate. ATP + Pyruvate + HCO3- <=> ADP + Orthophosphate + Oxaloacetate (R00344, EC 6.4.1.1). Catalysed by pyruvate carboxylase: A605_03270.
4. Oxaloacetate <=> (S)-Malate. Reaction R00342 (A605_11020), as in step 10 of reaction sequence 2.
5. (S)-Malate <=> Fumarate. Reaction R01082 (fumC), as in step 9 of reaction sequence 2.
6. Fumarate <=> Succinate. Reaction R02164 (sdhA, A605_01910, A605_01900), as in step 8 of reaction sequence 2.
7. Succinate <=> Succinyl-CoA. Reaction R00405 (A605_05790, sucC), as in step 7 of reaction sequence 2.
8. Succinyl-CoA <=> 2-Oxoglutarate. Reaction R01197. No gene is listed for this step.
9. 2-Oxoglutarate <=> Isocitrate. Reaction R00267 (A605_03130), as in step 3 of reaction sequence 2.
10. Isocitrate <=> cis-Aconitate. Reaction R01900 (A605_07515), as in step 2 of reaction sequence 2.
11. cis-Aconitate <=> Citrate. Reaction R01325 (A605_07515), as in step 2 of reaction sequence 2.
12. Citrate <=> (3S)-Citryl-CoA. Reaction R01322. No gene is listed for this step.
13. (3S)-Citryl-CoA <=> Oxaloacetate + Acetyl-CoA. Reaction R00354. No gene is listed for this step.

[Reaction sequence 51 (genes listed for only part of it)]
1. L-Glutamate <=> L-Glutamyl-tRNA(Glu). tRNA(Glu) + L-Glutamate + ATP <=> L-Glutamyl-tRNA(Glu) + Diphosphate + AMP (R05578, EC 6.1.1.17). Catalysed by glutamyl-tRNA synthetase: A605_01450, gltX (A605_06590).
2. L-Glutamyl-tRNA(Glu) <=> (S)-4-Amino-5-oxopentanoate. Reaction R04109 (hemA), as in step 1 of reaction sequence 13.
3. (S)-4-Amino-5-oxopentanoate <=> 5-Aminolevulinate. Reaction R02272 (A605_02110), as in step 2 of reaction sequence 13.
4. 5-Aminolevulinate <=> Porphobilinogen. Reaction R00036 (A605_02055), as in step 3 of reaction sequence 13.
5. Porphobilinogen <=> Hydroxymethylbilane. Reaction R00084 (hemC), as in step 4 of reaction sequence 13.
6. Hydroxymethylbilane <=> Uroporphyrinogen III. Reaction R03165 (A605_02050), as in step 5 of reaction sequence 13.
7. Uroporphyrinogen III <=> Coproporphyrinogen III. Reaction R03197 (hemE), as in step 6 of reaction sequence 13.
8. Coproporphyrinogen III <=> Protoporphyrinogen IX. Reaction R03220 or R06895. No gene is listed for this step.
9. Protoporphyrinogen IX <=> Protoporphyrin. Protoporphyrinogen IX + 3 Oxygen <=> Protoporphyrin + 3 Hydrogen peroxide (R03222, EC 1.3.3.4). Catalysed by protoporphyrinogen/coproporphyrinogen III oxidase: A605_02095.
10. Protoporphyrin <=> Heme. Protoporphyrin + Fe2+ <=> Heme + 2 H+ (R00310, EC 4.98.1.1). Catalysed by protoporphyrin/coproporphyrin ferrochelatase: hemH.

[Reaction sequence 52 (genes listed for only part of it)]
1. GTP <=> 2,5-Diamino-6-(5-phospho-D-ribosylamino)pyrimidin-4(3H)-one. GTP + 4 H2O <=> Formate + 2,5-Diamino-6-(5-phospho-D-ribosylamino)pyrimidin-4(3H)-one + 2 Orthophosphate (R00425, EC 3.5.4.25). Catalysed by 3,4-dihydroxy 2-butanone 4-phosphate synthase / GTP cyclohydrolase II: A605_07710.
2. 2,5-Diamino-6-(5-phospho-D-ribosylamino)pyrimidin-4(3H)-one <=> 5-Amino-6-(5'-phosphoribosylamino)uracil. 2,5-Diamino-6-(5-phospho-D-ribosylamino)pyrimidin-4(3H)-one + H2O <=> 5-Amino-6-(5'-phosphoribosylamino)uracil + Ammonia (R03459, EC 3.5.4.26). Catalysed by diaminohydroxyphosphoribosylaminopyrimidine deaminase / 5-amino-6-(5-phosphoribosylamino)uracil reductase: A605_07720.
3. 5-Amino-6-(5'-phosphoribosylamino)uracil <=> 5-Amino-6-(5'-phospho-D-ribitylamino)uracil. 5-Amino-6-(5'-phospho-D-ribitylamino)uracil + NADP+ <=> 5-Amino-6-(5'-phosphoribosylamino)uracil + NADPH + H+ (R03458, EC 1.1.1.193). Catalysed by diaminohydroxyphosphoribosylaminopyrimidine deaminase / 5-amino-6-(5-phosphoribosylamino)uracil reductase: A605_07720.
4. 5-Amino-6-(5'-phospho-D-ribitylamino)uracil <=> 5-Amino-6-(1-D-ribitylamino)uracil. Reaction R07280. No gene is listed for this step.
5. New starting compound: D-Ribulose 5-phosphate <=> L-3,4-Dihydroxybutan-2-one 4-phosphate. D-Ribulose 5-phosphate <=> L-3,4-Dihydroxybutan-2-one 4-phosphate + Formate (R07281, EC 4.1.99.12). Catalysed by 3,4-dihydroxy 2-butanone 4-phosphate synthase / GTP cyclohydrolase II: A605_07710.
6. 5-Amino-6-(1-D-ribitylamino)uracil + L-3,4-Dihydroxybutan-2-one 4-phosphate <=> 6,7-Dimethyl-8-(D-ribityl)lumazine. 5-Amino-6-(1-D-ribitylamino)uracil + L-3,4-Dihydroxybutan-2-one 4-phosphate <=> 6,7-Dimethyl-8-(D-ribityl)lumazine + 2 H2O + Orthophosphate (R04457, EC 2.5.1.78). Catalysed by 6,7-dimethyl-8-ribityllumazine synthase: ribH (A605_07705).
7. 6,7-Dimethyl-8-(D-ribityl)lumazine <=> Riboflavin. 2 6,7-Dimethyl-8-(D-ribityl)lumazine <=> Riboflavin + 5-Amino-6-(1-D-ribitylamino)uracil (R00066, EC 2.5.1.9). Catalysed by riboflavin synthase: A605_07715.
8. Riboflavin <=> FMN. ATP + Riboflavin <=> ADP + FMN (R00549, EC 2.7.1.26). Catalysed by riboflavin kinase / FMN adenylyltransferase: A605_08595.
9. FMN <=> FAD. ATP + FMN <=> Diphosphate + FAD (R00161, EC 2.7.7.2). Catalysed by riboflavin kinase / FMN adenylyltransferase: A605_08595.

[Reaction sequence 53 (genes listed for only part of it)]
1. Chorismate <=> Isochorismate (R01717, EC 5.4.4.2). Catalysed by isochorismate synthase: A605_06575.
2. Isochorismate <=> 2-Succinyl-5-enolpyruvyl-6-hydroxy-3-cyclohexene-1-carboxylate. Isochorismate + 2-Oxoglutarate <=> 2-Succinyl-5-enolpyruvyl-6-hydroxy-3-cyclohexene-1-carboxylate + CO2 (R08165, EC 2.2.1.9). Catalysed by 2-succinyl-5-enolpyruvyl-6-hydroxy-3-cyclohexene-1-carboxylate synthase: A605_02305.
3. 2-Succinyl-5-enolpyruvyl-6-hydroxy-3-cyclohexene-1-carboxylate <=> (1R,6R)-6-Hydroxy-2-succinylcyclohexa-2,4-diene-1-carboxylate. Reaction R08166. No gene is listed for this step.
4. (1R,6R)-6-Hydroxy-2-succinylcyclohexa-2,4-diene-1-carboxylate <=> 2-Succinylbenzoate. 2-Succinylbenzoate + H2O <=> (1R,6R)-6-Hydroxy-2-succinylcyclohexa-2,4-diene-1-carboxylate (R04031, EC 4.2.1.113). Catalysed by o-succinylbenzoate synthase: A605_02280.
5. 2-Succinylbenzoate <=> 2-Succinylbenzoyl-CoA. ATP + 2-Succinylbenzoate + CoA <=> AMP + Diphosphate + 2-Succinylbenzoyl-CoA (R04030, EC 6.2.1.26). Catalysed by o-succinylbenzoate---CoA ligase: A605_02250.
6. 2-Succinylbenzoyl-CoA <=> 1,4-Dihydroxy-2-naphthoyl-CoA. 2-Succinylbenzoyl-CoA <=> 1,4-Dihydroxy-2-naphthoyl-CoA + H2O (R07263, EC 4.1.3.36). Catalysed by naphthoate synthase: A605_02265.
7. 1,4-Dihydroxy-2-naphthoyl-CoA <=> 1,4-Dihydroxy-2-naphthoate. 1,4-Dihydroxy-2-naphthoyl-CoA + H2O <=> 1,4-Dihydroxy-2-naphthoate + CoA (R07262, EC 3.1.2.28). Catalysed by 1,4-dihydroxy-2-naphthoyl-CoA hydrolase: A605_07140.
8. 1,4-Dihydroxy-2-naphthoate + all-trans-Polyprenyl diphosphate <=> Demethylmenaquinol. all-trans-Polyprenyl diphosphate + 1,4-Dihydroxy-2-naphthoate <=> Demethylmenaquinol + Diphosphate + CO2 (R10757, EC 2.5.1.74). Catalysed by 1,4-dihydroxy-2-naphthoate polyprenyltransferase: A605_02200.
9. Demethylmenaquinol <=> Menaquinol. Demethylmenaquinol + S-Adenosyl-L-methionine <=> Menaquinol + S-Adenosyl-L-homocysteine (R09736, EC 2.1.1.163). Catalysed by demethylmenaquinone methyltransferase / 2-methoxy-6-polyprenyl-1,4-benzoquinol methylase: ubiE (A605_02320).

[Reaction sequence 54]
1. L-Glutamine <=> Carbamoyl phosphate. 2 ATP + L-Glutamine + HCO3- + H2O <=> 2 ADP + Orthophosphate + L-Glutamate + Carbamoyl phosphate (R00575, EC 6.3.5.5). Catalysed by carbamoyl-phosphate synthase large subunit: carB (A605_07820); carbamoyl-phosphate synthase small subunit: A605_07825.
2. Carbamoyl phosphate <=> N-Carbamoyl-L-aspartate. Carbamoyl phosphate + L-Aspartate <=> Orthophosphate + N-Carbamoyl-L-aspartate (R01397, EC 2.1.3.2). Catalysed by aspartate carbamoyltransferase catalytic subunit: pyrB (A605_07835).
3. N-Carbamoyl-L-aspartate <=> (S)-Dihydroorotate. (S)-Dihydroorotate + H2O <=> N-Carbamoyl-L-aspartate (R01993, EC 3.5.2.3). Catalysed by dihydroorotase: pyrC (A605_07830).
4. (S)-Dihydroorotate <=> Orotate. (S)-Dihydroorotate + Quinone <=> Orotate + Hydroquinone (R01868, EC 1.3.5.2). Catalysed by dihydroorotate dehydrogenase: A605_07445.
5. Orotate + 5-Phospho-alpha-D-ribose 1-diphosphate <=> Orotidine 5'-phosphate. Orotidine 5'-phosphate + Diphosphate <=> Orotate + 5-Phospho-alpha-D-ribose 1-diphosphate (R01870, EC 2.4.2.10). Catalysed by orotate phosphoribosyltransferase: pyrE (A605_12580).
6. Orotidine 5'-phosphate <=> UMP. Orotidine 5'-phosphate <=> UMP + CO2 (R00965, EC 4.1.1.23). Catalysed by orotidine-5'-phosphate decarboxylase: pyrF (A605_07815).

[Reaction sequence 55 (genes listed for only part of it)]
1. D-Glucose 1-phosphate <=> ADP-glucose. ATP + D-Glucose 1-phosphate <=> Diphosphate + ADP-glucose (R00948, EC 2.7.7.27). Catalysed by glucose-1-phosphate adenylyltransferase: glgC (A605_05665), A605_12610.
2. ADP-glucose <=> Amylose. Reaction R02421. No gene is listed for this step.
3. Amylose <=> Starch (R02110, EC 2.4.1.18). Catalysed by 1,4-alpha-glucan branching enzyme: A605_06250.
4. Starch <=> Maltodextrin. Starch + n H2O <=> (n+1) Maltodextrin (R11261, EC 3.2.1.68). Catalysed by isoamylase: A605_09235.
5. Maltodextrin <=> 1-alpha-D-[(1->4)-alpha-D-Glucosyl](n-1)-alpha-D-glucopyranoside (R01824, EC 5.4.99.15). Catalysed by (1->4)-alpha-D-glucan 1-alpha-D-glucosylmutase: A605_09260.
6. 1-alpha-D-[(1->4)-alpha-D-Glucosyl](n-1)-alpha-D-glucopyranoside <=> alpha,alpha-Trehalose. 1-alpha-D-[(1->4)-alpha-D-Glucosyl](n-1)-alpha-D-glucopyranoside + H2O <=> alpha,alpha-Trehalose + Maltodextrin (R11256, EC 3.2.1.141). Catalysed by maltooligosyltrehalose trehalohydrolase: A605_09295.

[Reaction sequence 56 (genes listed for only part of it)]
1. Phenylacetic acid <=> Phenylacetyl-CoA. ATP + Phenylacetic acid + CoA <=> AMP + Diphosphate + Phenylacetyl-CoA (R02539, EC 6.2.1.30). Catalysed by phenylacetate-CoA ligase: A605_13620.
2. Phenylacetyl-CoA <=> 2-(1,2-Epoxy-1,2-dihydrophenyl)acetyl-CoA. Phenylacetyl-CoA + Oxygen + NADPH + H+ <=> 2-(1,2-Epoxy-1,2-dihydrophenyl)acetyl-CoA + H2O + NADP+ (R09838, EC 1.14.13.149). Catalysed by ring-1,2-phenylacetyl-CoA epoxidase subunit PaaA: paaA (A605_13635); ring-1,2-phenylacetyl-CoA epoxidase subunit PaaB: paaB (A605_13640); ring-1,2-phenylacetyl-CoA epoxidase subunit PaaC: A605_13645; ring-1,2-phenylacetyl-CoA epoxidase subunit PaaD: A605_13650; ring-1,2-phenylacetyl-CoA epoxidase subunit PaaE: A605_13655.
3. 2-(1,2-Epoxy-1,2-dihydrophenyl)acetyl-CoA <=> 2-Oxepin-2(3H)-ylideneacetyl-CoA. Reaction R09837. No gene is listed for this step.
4. 2-Oxepin-2(3H)-ylideneacetyl-CoA <=> 3-Oxo-5,6-dehydrosuberyl-CoA semialdehyde. 2-Oxepin-2(3H)-ylideneacetyl-CoA + H2O <=> 3-Oxo-5,6-dehydrosuberyl-CoA semialdehyde (R09836, EC 3.3.2.12). Catalysed by oxepin-CoA hydrolase / 3-oxo-5,6-dehydrosuberyl-CoA semialdehyde dehydrogenase: A605_13685.
5. 3-Oxo-5,6-dehydrosuberyl-CoA semialdehyde <=> 3-Oxo-5,6-dehydrosuberyl-CoA. 3-Oxo-5,6-dehydrosuberyl-CoA semialdehyde + NADP+ + H2O <=> 3-Oxo-5,6-dehydrosuberyl-CoA + NADPH + H+ (R09820, EC 1.2.1.91). Catalysed by oxepin-CoA hydrolase / 3-oxo-5,6-dehydrosuberyl-CoA semialdehyde dehydrogenase: A605_13685.
6. 3-Oxo-5,6-dehydrosuberyl-CoA <=> 5-Carboxy-2-pentenoyl-CoA. Reaction R09839. No gene is listed for this step.
7. 5-Carboxy-2-pentenoyl-CoA <=> (3S)-3-Hydroxyadipyl-CoA. Reaction R06942. No gene is listed for this step.
8. (3S)-3-Hydroxyadipyl-CoA <=> 3-Oxoadipyl-CoA. (3S)-3-Hydroxyadipyl-CoA + NAD+ <=> 3-Oxoadipyl-CoA + NADH + H+ (R06941, EC 1.1.1.157). Catalysed by 3-hydroxybutyryl-CoA dehydrogenase: A605_13675.
9. 3-Oxoadipyl-CoA <=> Succinyl-CoA. Reaction R00829. No gene is listed for this step.

[Reaction sequence 57 (genes listed for only part of it)]
1. Sulfur-carrier protein <=> Adenylyl-[sulfur-carrier protein]. Reaction R07459. No gene is listed for this step.
2. Adenylyl-[sulfur-carrier protein] <=> Thiocarboxy-[sulfur-carrier protein]. Reaction R07461. No gene is listed for this step.
3. New starting compound: Glycine <=> Iminoglycine. Glycine + Oxygen <=> Iminoglycine + Hydrogen peroxide (R07463, EC 1.4.3.19). Catalysed by glycine oxidase: A605_08935.
4. 1-Deoxy-D-xylulose 5-phosphate + Iminoglycine + Thiocarboxy-[sulfur-carrier protein] <=> 2-[(2R,5Z)-2-Carboxy-4-methylthiazol-5(2H)-ylidene]ethyl phosphate. 1-Deoxy-D-xylulose 5-phosphate + Iminoglycine + Thiocarboxy-[sulfur-carrier protein] <=> 2-[(2R,5Z)-2-Carboxy-4-methylthiazol-5(2H)-ylidene]ethyl phosphate + Sulfur-carrier protein + 2 H2O (R10247, EC 2.8.1.10). Catalysed by thiazole synthase: thiG (A605_08945).
5. 2-[(2R,5Z)-2-Carboxy-4-methylthiazol-5(2H)-ylidene]ethyl phosphate <=> 2-(2-Carboxy-4-methylthiazol-5-yl)ethyl phosphate. Reaction R09977. No gene is listed for this step.
6. New starting compound: Aminoimidazole ribotide <=> 4-Amino-2-methyl-5-(phosphooxymethyl)pyrimidine. Reaction R03472. No gene is listed for this step.
7. 4-Amino-2-methyl-5-(phosphooxymethyl)pyrimidine <=> 4-Amino-5-hydroxymethyl-2-methylpyrimidine diphosphate. ATP + 4-Amino-2-methyl-5-(phosphooxymethyl)pyrimidine <=> ADP + 4-Amino-5-hydroxymethyl-2-methylpyrimidine diphosphate (R04509, EC 2.7.4.7). Catalysed by hydroxymethylpyrimidine/phosphomethylpyrimidine kinase: A605_07180.
8. 4-Amino-5-hydroxymethyl-2-methylpyrimidine diphosphate + 2-(2-Carboxy-4-methylthiazol-5-yl)ethyl phosphate <=> Thiamin monophosphate. 4-Amino-5-hydroxymethyl-2-methylpyrimidine diphosphate + 2-(2-Carboxy-4-methylthiazol-5-yl)ethyl phosphate <=> Thiamin monophosphate + Diphosphate + CO2 (R10712, EC 2.5.1.3). Catalysed by thiamine-phosphate pyrophosphorylase: thiE (A605_08930).
9. Thiamin monophosphate <=> Thiamin diphosphate. ATP + Thiamin monophosphate <=> ADP + Thiamin diphosphate (R00617, EC 2.7.4.16). Catalysed by thiamine-monophosphate kinase: A605_06645.

[Reaction sequence 58]
1. Acetyl-CoA <=> Malonyl-CoA. ATP + Acetyl-CoA + HCO3- <=> ADP + Orthophosphate + Malonyl-CoA (R00742, EC 6.4.1.2). Catalysed by acetyl-CoA/propionyl-CoA/long-chain acyl-CoA carboxylase, biotin carboxylase, biotin carboxyl carrier protein: A605_03375, A605_04620.
2. Malonyl-CoA <=> Malonyl-[acyl-carrier protein]. Malonyl-CoA + Acyl-carrier protein <=> CoA + Malonyl-[acyl-carrier protein] (R01626, EC 2.3.1.-). Catalysed by fatty acid synthase, bacteria type: A605_11525.
3. From the substrate of step 1: Acetyl-CoA <=> Acetyl-[acyl-carrier protein]. Acetyl-CoA + Acyl-carrier protein <=> CoA + Acetyl-[acyl-carrier protein] (R01624, EC 2.3.1.-). Catalysed by fatty acid synthase, bacteria type: A605_11525.
4. Acetyl-[acyl-carrier protein] + Malonyl-[acyl-carrier protein] <=> Acetoacetyl-[acp]. Reaction R04355 (A605_11525), as in step 1 of reaction sequence 1.

[Reaction sequence 59 (genes listed for only part of it)]
1. GTP <=> (8S)-3',8-Cyclo-7,8-dihydroguanosine 5'-triphosphate. GTP + S-Adenosyl-L-methionine + Reduced acceptor <=> (8S)-3',8-Cyclo-7,8-dihydroguanosine 5'-triphosphate + 5'-Deoxyadenosine + L-Methionine + Acceptor (R09394, EC 4.1.99.22). Catalysed by GTP 3',8-cyclase: moaA (A605_06095).
2. (8S)-3',8-Cyclo-7,8-dihydroguanosine 5'-triphosphate <=> Precursor Z. (8S)-3',8-Cyclo-7,8-dihydroguanosine 5'-triphosphate + H2O <=> Precursor Z + Diphosphate (R11372, EC 4.6.1.17). Catalysed by cyclic pyranopterin monophosphate synthase: A605_06085.
3. Precursor Z <=> Molybdopterin. Precursor Z + 2 Thiocarboxy-[sulfur-carrier protein] <=> Molybdopterin + 2 Sulfur-carrier protein (R09395, EC 2.8.1.12). Catalysed by molybdopterin synthase catalytic subunit: A605_01360.
4. Molybdopterin <=> Adenylated molybdopterin. Reaction R09726. No gene is listed for this step.
5. Adenylated molybdopterin <=> Molybdoenzyme molybdenum cofactor. Adenylated molybdopterin + Molybdate <=> Molybdoenzyme molybdenum cofactor + AMP + H2O (R09735, EC 2.10.1.1). Catalysed by molybdopterin molybdotransferase: A605_01370, A605_04390, A605_06090.

[Reaction sequence 60]
1. Chorismate <=> Prephenate (R01715, EC 5.4.99.5). Catalysed by chorismate mutase: A605_04240.
2. Prephenate <=> Phenylpyruvate. Prephenate <=> Phenylpyruvate + H2O + CO2 (R01373, EC 4.2.1.51). Catalysed by prephenate dehydratase: A605_13215.
3. Phenylpyruvate <=> L-Phenylalanine. L-Phenylalanine + 2-Oxoglutarate <=> Phenylpyruvate + L-Glutamate (R00694, EC 2.6.1.9). Catalysed by histidinol-phosphate aminotransferase: A605_01385, A605_09200.

[Reaction sequence 61]
1. Chorismate <=> Prephenate. Reaction R01715 (A605_04240), as in step 1 of reaction sequence 60.
2. Prephenate <=> 3-(4-Hydroxyphenyl)pyruvate. Prephenate + NAD+ <=> 3-(4-Hydroxyphenyl)pyruvate + CO2 + NADH + H+ (R01728, EC 1.3.1.12). Catalysed by prephenate dehydrogenase: A605_01400.
3. 3-(4-Hydroxyphenyl)pyruvate <=> L-Tyrosine. L-Tyrosine + 2-Oxoglutarate <=> 3-(4-Hydroxyphenyl)pyruvate + L-Glutamate (R00734, EC 2.6.1.9). Catalysed by histidinol-phosphate aminotransferase: A605_01385, A605_09200.

[Reaction sequence 62 (genes listed for only part of it)]
1. D-Glucuronate <=> D-Fructuronate (R01482, EC 5.3.1.12). Catalysed by glucuronate isomerase: A605_11465.
2. D-Fructuronate <=> D-Mannonate. D-Mannonate + NAD+ <=> D-Fructuronate + NADH + H+ (R02454, EC 1.1.1.57). Catalysed by fructuronate reductase: A605_11470.
3. D-Mannonate <=> 2-Dehydro-3-deoxy-D-gluconate. D-Mannonate <=> 2-Dehydro-3-deoxy-D-gluconate + H2O (R05606, EC 4.2.1.8). Catalysed by mannonate dehydratase: A605_11475.
4. 2-Dehydro-3-deoxy-D-gluconate <=> 2-Dehydro-3-deoxy-6-phospho-D-gluconate. Reaction R01541. No gene is listed for this step.
5. 2-Dehydro-3-deoxy-6-phospho-D-gluconate <=> Pyruvate + D-Glyceraldehyde 3-phosphate. Reaction R05605. No gene is listed for this step.

[Reaction sequence 63 (genes listed for only part of it)]
1. Sedoheptulose 7-phosphate <=> D-glycero-beta-D-manno-Heptose 7-phosphate. Reaction R05645. No gene is listed for this step.
2. D-glycero-beta-D-manno-Heptose 7-phosphate <=> D-glycero-beta-D-manno-Heptose 1,7-bisphosphate. ATP + D-glycero-beta-D-manno-Heptose 7-phosphate <=> ADP + D-glycero-beta-D-manno-Heptose 1,7-bisphosphate (R05646, EC 2.7.1.167). Catalysed by D-beta-D-heptose 7-phosphate kinase / D-beta-D-heptose 1-phosphate adenosyltransferase: A605_05485, A605_05505.
3. D-glycero-beta-D-manno-Heptose 1,7-bisphosphate <=> D-glycero-beta-D-manno-Heptose 1-phosphate. D-glycero-beta-D-manno-Heptose 1,7-bisphosphate + H2O <=> D-glycero-beta-D-manno-Heptose 1-phosphate + Orthophosphate (R05647, EC 3.1.3.82). Catalysed by D-glycero-D-manno-heptose 1,7-bisphosphate phosphatase: A605_05525.
4. D-glycero-beta-D-manno-Heptose 1-phosphate <=> ADP-D-glycero-beta-D-manno-heptose. ATP + D-glycero-beta-D-manno-Heptose 1-phosphate <=> Diphosphate + ADP-D-glycero-beta-D-manno-heptose (R05644, EC 2.7.7.70). Catalysed by D-beta-D-heptose 7-phosphate kinase / D-beta-D-heptose 1-phosphate adenosyltransferase: A605_05485, A605_05505.

This pathway is Metabolic pathways - Corynebacterium halotolerans.
KEGG pathway chn01100
